A KEGG organism pathway
Organism: Streptococcus pneumoniae SPN994039 (serotype 3) (Prokaryotes > Bacteria > Bacilli > Streptococcus)
Derived from the reference map by orthology, which does not show that the pathway is active here.

## Reaction sequence 1
Step 1: Dimethylallyl diphosphate + Isopentenyl diphosphate => Geranyl diphosphate. Dimethylallyl diphosphate + Isopentenyl diphosphate <=> Diphosphate + Geranyl diphosphate (R01658, EC 2.5.1.1). Catalysed by geranylgeranyl diphosphate synthase, type II: fps (SPN994039_10700).
Step 2: Geranyl diphosphate + Isopentenyl diphosphate => trans,trans-Farnesyl diphosphate. Geranyl diphosphate + Isopentenyl diphosphate <=> Diphosphate + trans,trans-Farnesyl diphosphate (R02003, EC 2.5.1.10). Catalysed by geranylgeranyl diphosphate synthase, type II: fps.
Step 3: trans,trans-Farnesyl diphosphate + Isopentenyl diphosphate => Geranylgeranyl diphosphate. trans,trans-Farnesyl diphosphate + Isopentenyl diphosphate <=> Diphosphate + Geranylgeranyl diphosphate (R02061, EC 2.5.1.29). Catalysed by geranylgeranyl diphosphate synthase, type II: fps.

## Reaction sequence 2 (genes listed for only part of it)
Step 1: Acetyl-CoA <=> Acetoacetyl-CoA. Reaction R00238. No gene is listed for this step.
Step 2: Acetoacetyl-CoA + Acetyl-CoA => (S)-3-Hydroxy-3-methylglutaryl-CoA. (S)-3-Hydroxy-3-methylglutaryl-CoA + CoA <=> Acetyl-CoA + H2O + Acetoacetyl-CoA (R01978, EC 2.3.3.10). Catalysed by hydroxymethylglutaryl-CoA synthase: mvaS (SPN994039_15060).
Step 3: (S)-3-Hydroxy-3-methylglutaryl-CoA => (R)-Mevalonate. Reaction R02082. No gene is listed for this step.
Step 4: (R)-Mevalonate => (R)-5-Phosphomevalonate. ATP + (R)-Mevalonate <=> ADP + (R)-5-Phosphomevalonate (R02245, EC 2.7.1.36). Catalysed by mevalonate kinase: mvaK1 (SPN994039_03730).
Step 5: (R)-5-Phosphomevalonate => (R)-5-Diphosphomevalonate. ATP + (R)-5-Phosphomevalonate <=> ADP + (R)-5-Diphosphomevalonate (R03245, EC 2.7.4.2). Catalysed by phosphomevalonate kinase: mvaK2 (SPN994039_03750).
Step 6: (R)-5-Diphosphomevalonate => Isopentenyl diphosphate. ATP + (R)-5-Diphosphomevalonate <=> ADP + Orthophosphate + Isopentenyl diphosphate + CO2 (R01121, EC 4.1.1.33). Catalysed by diphosphomevalonate decarboxylase: mvaD (SPN994039_03740).
Step 7: Isopentenyl diphosphate <=> Dimethylallyl diphosphate (R01123, EC 5.3.3.2). Catalysed by isopentenyl-diphosphate Delta-isomerase: fni (SPN994039_03760).

## Further reactions
  (S)-3-Hydroxy-3-methylglutaryl-CoA <=> (R)-Mevalonate. (R)-Mevalonate + CoA + 2 NAD+ <=> (S)-3-Hydroxy-3-methylglutaryl-CoA + 2 NADH + 2 H+ (R02081, EC 1.1.1.88). Catalysed by hydroxymethylglutaryl-CoA reductase: mvaA (SPN994039_15050).
  trans,trans-Farnesyl diphosphate => di-trans,poly-cis-Undecaprenyl diphosphate. trans,trans-Farnesyl diphosphate + 8 Isopentenyl diphosphate <=> di-trans,poly-cis-Undecaprenyl diphosphate + 8 Diphosphate (R06447, EC 2.5.1.31). Catalysed by undecaprenyl diphosphate synthase: uppS (SPN994039_02760).

The pathway described above: Terpenoid backbone biosynthesis - Streptococcus pneumoniae SPN994039 (serotype 3)
KEGG pathway spno00900
Class: Metabolism > Metabolism of terpenoids and polyketides

Terpenoids, also known as isoprenoids, are a large class of natural products consisting of isoprene (C5) units. There are two biosynthetic pathways, the mevalonate pathway and the non-mevalonate pathway or the MEP/DOXP pathway, for the terpenoid building blocks: isopentenyl diphosphate (IPP) and dimethylallyl diphosphate (DMAPP). The action of prenyltransferases then generates higher-order building blocks: geranyl diphosphate (GPP), farsenyl diphosphate (FPP), and geranylgeranyl diphosphate (GGPP), which are the precursors of monoterpenoids (C10), sesquiterpenoids (C15), and diterpenoids (C20), respectively. Condensation of these building blocks gives rise to the precursors of sterols (C30) and carotenoids (C40). The MEP/DOXP pathway is absent in higher animals and fungi, but in green plants the MEP/DOXP and mevalonate pathways co-exist in separate cellular compartments. The MEP/DOXP pathway, operating in the plastids, is responsible for the formation of essential oil monoterpenes and linalyl acetate, some sesquiterpenes, diterpenes, and carotenoids and phytol. The mevalonate pathway, operating in the cytosol, gives rise to triterpenes, sterols, and most sesquiterpenes.

## Modules complete in this genome
  C10-C20 isoprenoid biosynthesis, bacteria (M00364)
